Fatty acid synthesis in Escherichia coli str K 12 substr MDS42
Subsystem of AGORA2 Escherichia coli str K 12 substr MDS42, a genome-scale metabolic model of Escherichia coli str K 12 substr MDS42, version 2.01. It holds 126 reactions and 8 genes.

- 2-methylpropionyl-ACP,isobutyryl-ACP + proton + Malonyl-[acyl-carrier protein] => 4-methyl-3-oxo-pentanoyl-ACP + acyl carrier protein + Carbon dioxide in the cytosol. 2-methylpropionyl-ACPmalonyl-[acyl-carrier-protein] C-acyltransferase (decarboxylating) (EC 2.3.1.41), encoded by ECMDS42_RS04710 and ECMDS42_RS04730.
- 4-methyl-3-oxo-pentanoyl-ACP + proton + Nicotinamide adenine dinucleotide phosphate - reduced <=> 4-methyl-3-hydroxy-pentanoyl-ACP + Nicotinamide adenine dinucleotide phosphate in the cytosol. 4-methyl-3-oxo-pentanoyl-ACPNADP+ oxidoreductase (EC 1.1.1.100), encoded by ECMDS42_RS04720.
- 3-methylbutanoyl-ACP,isovaleryl-ACP + proton + Malonyl-[acyl-carrier protein] => 5-methyl-3-oxo-hexanoyl-ACP + acyl carrier protein + Carbon dioxide in the cytosol. 3-methylbutanoyl-ACPmalonyl-[acyl-carrier-protein] C-acyltransferase (decarboxylating) (EC 2.3.1.41), encoded by ECMDS42_RS04710 and ECMDS42_RS04730.
- 5-methyl-3-oxo-hexanoyl-ACP + proton + Nicotinamide adenine dinucleotide phosphate - reduced <=> 5-methyl-3-hydroxy-hexanoyl-ACP + Nicotinamide adenine dinucleotide phosphate in the cytosol. 5-methyl-3-oxo-hexanoyl-ACPNADP+ oxidoreductase (EC 1.1.1.100), encoded by ECMDS42_RS04720.
- 5-methyl-3-hydroxy-hexanoyl-ACP => 5-methyl-trans-hex-2-enoyl-ACP + Water in the cytosol. 5-methyl-3-hydroxy-hexanoyl-ACP hydro-lyase (EC 4.2.1.59), no gene assigned.
- 5-methyl-trans-hex-2-enoyl-ACP + proton + Nicotinamide adenine dinucleotide - reduced => 5-methyl-hexanoyl-ACP + Nicotinamide adenine dinucleotide in the cytosol. 5-methyl-trans-hex-2-enoyl-ACPNAD+ oxidoreductase (A-specific) (EC 1.3.1.9), encoded by ECMDS42_RS05585.
- 5-methyl-hexanoyl-ACP + proton + Malonyl-[acyl-carrier protein] => 7-methyl-3-oxo-octanoyl-ACP + acyl carrier protein + Carbon dioxide in the cytosol. 5-methyl-hexanoyl-ACPmalonyl-[acyl-carrier-protein] C-acyltransferase (decarboxylating) (EC 2.3.1.41), encoded by ECMDS42_RS04730 and ECMDS42_RS04710.
- 7-methyl-3-oxo-octanoyl-ACP + proton + Nicotinamide adenine dinucleotide phosphate - reduced <=> 7-methyl-3-hydroxy-octanoyl-ACP + Nicotinamide adenine dinucleotide phosphate in the cytosol. 7-methyl-3-oxo-octanoyl-ACPNADP+ oxidoreductase (EC 1.1.1.100), encoded by ECMDS42_RS04720.
- 7-methyl-3-hydroxy-octanoyl-ACP => 7-methyl-trans-oct-2-enoyl-ACP + Water in the cytosol. 7-methyl-3-hydroxy-octanoyl-ACP hydro-lyase (EC 4.2.1.59), no gene assigned.
- 7-methyl-trans-oct-2-enoyl-ACP + proton + Nicotinamide adenine dinucleotide - reduced => 7-methyl-octanoyl-ACP + Nicotinamide adenine dinucleotide in the cytosol. 7-methyl-trans-oct-2-enoyl-ACPNAD+ oxidoreductase (A-specific) (EC 1.3.1.9), encoded by ECMDS42_RS05585.
- 7-methyl-octanoyl-ACP + proton + Malonyl-[acyl-carrier protein] => 9-methyl-3-oxo-decanoyl-ACP + acyl carrier protein + Carbon dioxide in the cytosol. 7-methyl-octanoyl-ACPmalonyl-[acyl-carrier-protein] C-acyltransferase (decarboxylating) (EC 2.3.1.41), encoded by ECMDS42_RS04710 and ECMDS42_RS04730.
- 9-methyl-3-oxo-decanoyl-ACP + proton + Nicotinamide adenine dinucleotide phosphate - reduced <=> 9-methyl-3-hydroxy-decanoyl-ACP + Nicotinamide adenine dinucleotide phosphate in the cytosol. 9-methyl-3-oxo-decanoyl-ACPNADP+ oxidoreductase (EC 1.1.1.100), encoded by ECMDS42_RS04720.
- 9-methyl-3-hydroxy-decanoyl-ACP => 9-methyl-trans-dec-2-enoyl-ACP + Water in the cytosol. 9-methyl-3-hydroxy-decanoyl-ACP hydro-lyase (EC 4.2.1.59), no gene assigned.
- 9-methyl-trans-dec-2-enoyl-ACP + proton + Nicotinamide adenine dinucleotide - reduced => 9-methyl-decanoyl-ACP + Nicotinamide adenine dinucleotide in the cytosol. 9-methyl-trans-dec-2-enoyl-ACPNAD+ oxidoreductase (A-specific) (EC 1.3.1.9), encoded by ECMDS42_RS05585.
- 9-methyl-decanoyl-ACP + proton + Malonyl-[acyl-carrier protein] => 11-methyl-3-oxo-dodecanoyl-ACP + acyl carrier protein + Carbon dioxide in the cytosol. 9-methyl-decanoyl-ACPmalonyl-[acyl-carrier-protein] C-acyltransferase (decarboxylating) (EC 2.3.1.41), encoded by ECMDS42_RS04730 and ECMDS42_RS04710.
- 11-methyl-3-oxo-dodecanoyl-ACP + proton + Nicotinamide adenine dinucleotide phosphate - reduced <=> 11-methyl-3-hydroxy-dodecanoyl-ACP + Nicotinamide adenine dinucleotide phosphate in the cytosol. 11-methyl-3-oxo-dodecanoyl-ACPNADP+ oxidoreductase (EC 1.1.1.100), encoded by ECMDS42_RS04720.
- 11-methyl-3-hydroxy-dodecanoyl-ACP => 11-methyl-trans-dodec-2-enoyl-ACP + Water in the cytosol. 11-methyl-3-hydroxy-dodecanoyl-ACP hydro-lyase (EC 4.2.1.59), no gene assigned.
- 11-methyl-trans-dodec-2-enoyl-ACP + proton + Nicotinamide adenine dinucleotide - reduced => 11-methyl-dodecanoyl-ACP + Nicotinamide adenine dinucleotide in the cytosol. 11-methyl-trans-dodec-2-enoyl-ACPNAD+ oxidoreductase (A-specific) (EC 1.3.1.9), encoded by ECMDS42_RS05585.
- 11-methyl-dodecanoyl-ACP + proton + Malonyl-[acyl-carrier protein] => 13-methyl-3-oxo-tetra-decanoyl-ACP + acyl carrier protein + Carbon dioxide in the cytosol. 11-methyl-dodecanoyl-ACPmalonyl-[acyl-carrier-protein] C-acyltransferase (decarboxylating) (EC 2.3.1.41), encoded by ECMDS42_RS04730 and ECMDS42_RS04710.
- 13-methyl-3-oxo-tetra-decanoyl-ACP + proton + Nicotinamide adenine dinucleotide phosphate - reduced <=> 13-methyl-3-hydroxy-tetra-decanoyl-ACP + Nicotinamide adenine dinucleotide phosphate in the cytosol. 13-methyl-3-oxo-tetra-decanoyl-ACPNADP+ oxidoreductase (EC 1.1.1.100), encoded by ECMDS42_RS04720.
- 13-methyl-3-hydroxy-tetra-decanoyl-ACP => 13-methyl-trans-tetra-dec-2-enoyl-ACP + Water in the cytosol. 13-methyl-3-hydroxy-tetra-decanoyl-ACP hydro-lyase (EC 4.2.1.59), no gene assigned.
- 13-methyl-trans-tetra-dec-2-enoyl-ACP + proton + Nicotinamide adenine dinucleotide - reduced => 13-methyl-tetra-decanoyl-ACP + Nicotinamide adenine dinucleotide in the cytosol. 13-methyl-trans-tetra-dec-2-enoyl-ACPNAD+ oxidoreductase (A-specific) (EC 1.3.1.9), encoded by ECMDS42_RS05585.
- 13-methyl-tetra-decanoyl-ACP + proton + Malonyl-[acyl-carrier protein] => 15-methyl-3-oxo-hexa-decanoyl-ACP + acyl carrier protein + Carbon dioxide in the cytosol. 13-methyl-tetra-decanoyl-ACPmalonyl-[acyl-carrier-protein] C-acyltransferase (decarboxylating) (EC 2.3.1.41), encoded by ECMDS42_RS04710 and ECMDS42_RS04730.
- 15-methyl-3-oxo-hexa-decanoyl-ACP + proton + Nicotinamide adenine dinucleotide phosphate - reduced <=> 15-methyl-3-hydroxy-hexa-decanoyl-ACP + Nicotinamide adenine dinucleotide phosphate in the cytosol. 15-methyl-3-oxo-hexa-decanoyl-ACPNADP+ oxidoreductase (EC 1.1.1.100), encoded by ECMDS42_RS04720.
- 15-methyl-3-hydroxy-hexa-decanoyl-ACP => 15-methyl-trans-hexa-dec-2-enoyl-ACP + Water in the cytosol. 15-methyl-3-hydroxy-hexa-decanoyl-ACP hydro-lyase (EC 4.2.1.59), no gene assigned.
- 15-methyl-trans-hexa-dec-2-enoyl-ACP + proton + Nicotinamide adenine dinucleotide - reduced => 15-methyl-hexa-decanoyl-ACP + Nicotinamide adenine dinucleotide in the cytosol. 15-methyl-trans-hexa-dec-2-enoyl-ACPNAD+ oxidoreductase (A-specific) (EC 1.3.1.9), encoded by ECMDS42_RS05585.
- 2-methylbutanoyl-ACP,2-methylbutyryl-ACP + proton + Malonyl-[acyl-carrier protein] => 4-methyl-3-oxo-hexanoyl-ACP + acyl carrier protein + Carbon dioxide in the cytosol. 4-methyl-3-oxo-hexanoyl-ACPmalonyl-[acyl-carrier-protein] C-acyltransferase (decarboxylating) (EC 2.3.1.41), encoded by ECMDS42_RS04730 and ECMDS42_RS04710.
- 4-methyl-3-oxo-hexanoyl-ACP + proton + Nicotinamide adenine dinucleotide phosphate - reduced <=> 4-methyl-3-hydroxy-hexanoyl-ACP + Nicotinamide adenine dinucleotide phosphate in the cytosol. 4-methyl-3-oxo-hexanoyl-ACPNADP+ oxidoreductase (EC 1.1.1.100), encoded by ECMDS42_RS04720.
- 4-methyl-3-hydroxy-hexanoyl-ACP => 4-methyl-trans-hex-2-enoyl-ACP + Water in the cytosol. 4-methyl-3-hydroxy-hexanoyl-ACP hydro-lyase (EC 4.2.1.59), no gene assigned.
- 4-methyl-trans-hex-2-enoyl-ACP + proton + Nicotinamide adenine dinucleotide - reduced => 4-methyl-hexanoyl-ACP + Nicotinamide adenine dinucleotide in the cytosol. 4-methyl-trans-hex-2-enoyl-ACPNAD+ oxidoreductase (A-specific) (EC 1.3.1.9), encoded by ECMDS42_RS05585.
- 4-methyl-hexanoyl-ACP + proton + Malonyl-[acyl-carrier protein] => 6-methyl-3-oxo-octanoyl-ACP + acyl carrier protein + Carbon dioxide in the cytosol. 4-methyl-hexanoyl-ACPmalonyl-[acyl-carrier-protein] C-acyltransferase (decarboxylating) (EC 2.3.1.41), encoded by ECMDS42_RS04730 and ECMDS42_RS04710.
- 6-methyl-3-oxo-octanoyl-ACP + proton + Nicotinamide adenine dinucleotide phosphate - reduced <=> 6-methyl-3-hydroxy-octanoyl-ACP + Nicotinamide adenine dinucleotide phosphate in the cytosol. 6-methyl-3-oxo-octanoyl-ACPNADP+ oxidoreductase (EC 1.1.1.100), encoded by ECMDS42_RS04720.
- 6-methyl-3-hydroxy-octanoyl-ACP => 6-methyl-trans-oct-2-enoyl-ACP + Water in the cytosol. 6-methyl-3-hydroxy-octanoyl-ACP hydro-lyase (EC 4.2.1.59), no gene assigned.
- 6-methyl-trans-oct-2-enoyl-ACP + proton + Nicotinamide adenine dinucleotide - reduced => 6-methyl-octanoyl-ACP + Nicotinamide adenine dinucleotide in the cytosol. 6-methyl-trans-oct-2-enoyl-ACPNAD+ oxidoreductase (A-specific) (EC 1.3.1.9), encoded by ECMDS42_RS05585.
- 6-methyl-octanoyl-ACP + proton + Malonyl-[acyl-carrier protein] => 8-methyl-3-oxo-decanoyl-ACP + acyl carrier protein + Carbon dioxide in the cytosol. 6-methyl-octanoyl-ACPmalonyl-[acyl-carrier-protein] C-acyltransferase (decarboxylating) (EC 2.3.1.41), encoded by ECMDS42_RS04730 and ECMDS42_RS04710.
- 8-methyl-3-oxo-decanoyl-ACP + proton + Nicotinamide adenine dinucleotide phosphate - reduced <=> 8-methyl-3-hydroxy-decanoyl-ACP + Nicotinamide adenine dinucleotide phosphate in the cytosol. 8-methyl-3-oxo-decanoyl-ACPNADP+ oxidoreductase (EC 1.1.1.100), encoded by ECMDS42_RS04720.
- 8-methyl-3-hydroxy-decanoyl-ACP => 8-methyl-trans-dec-2-enoyl-ACP + Water in the cytosol. 8-methyl-3-hydroxy-decanoyl-ACP hydro-lyase (EC 4.2.1.59), no gene assigned.
- 8-methyl-trans-dec-2-enoyl-ACP + proton + Nicotinamide adenine dinucleotide - reduced => 8-methyl-decanoyl-ACP + Nicotinamide adenine dinucleotide in the cytosol. 8-methyl-trans-dec-2-enoyl-ACPNAD+ oxidoreductase (A-specific) (EC 1.3.1.9), encoded by ECMDS42_RS05585.
- 8-methyl-decanoyl-ACP + proton + Malonyl-[acyl-carrier protein] => 10-methyl-3-oxo-dodecanoyl-ACP + acyl carrier protein + Carbon dioxide in the cytosol. 8-methyl-decanoyl-ACPmalonyl-[acyl-carrier-protein] C-acyltransferase (decarboxylating) (EC 2.3.1.41), encoded by ECMDS42_RS04730 and ECMDS42_RS04710.
- 10-methyl-3-oxo-dodecanoyl-ACP + proton + Nicotinamide adenine dinucleotide phosphate - reduced <=> 10-methyl-3-hydroxy-dodecanoyl-ACP + Nicotinamide adenine dinucleotide phosphate in the cytosol. 10-methyl-3-oxo-dodecanoyl-ACPNADP+ oxidoreductase (EC 1.1.1.100), encoded by ECMDS42_RS04720.
- 10-methyl-3-hydroxy-dodecanoyl-ACP => 10-methyl-trans-dodec-2-enoyl-ACP + Water in the cytosol. 10-methyl-3-hydroxy-dodecanoyl-ACP hydro-lyase (EC 4.2.1.59), no gene assigned.
- 10-methyl-trans-dodec-2-enoyl-ACP + proton + Nicotinamide adenine dinucleotide - reduced => 10-methyl-dodecanoyl-ACP + Nicotinamide adenine dinucleotide in the cytosol. 10-methyl-trans-dodec-2-enoyl-ACPNAD+ oxidoreductase (A-specific) (EC 1.3.1.9), encoded by ECMDS42_RS05585.
- 10-methyl-dodecanoyl-ACP + proton + Malonyl-[acyl-carrier protein] => 12-methyl-3-oxo-tetra-decanoyl-ACP + acyl carrier protein + Carbon dioxide in the cytosol. 10-methyl-dodecanoyl-ACPmalonyl-[acyl-carrier-protein] C-acyltransferase (decarboxylating) (EC 2.3.1.41), encoded by ECMDS42_RS04730 and ECMDS42_RS04710.
- 12-methyl-3-oxo-tetra-decanoyl-ACP + proton + Nicotinamide adenine dinucleotide phosphate - reduced <=> 12-methyl-3-hydroxy-tetra-decanoyl-ACP + Nicotinamide adenine dinucleotide phosphate in the cytosol. 12-methyl-3-oxo-tetra-decanoyl-ACPNADP+ oxidoreductase (EC 1.1.1.100), encoded by ECMDS42_RS04720.
- 12-methyl-3-hydroxy-tetra-decanoyl-ACP => 12-methyl-trans-tetra-dec-2-enoyl-ACP + Water in the cytosol. 12-methyl-3-hydroxy-tetra-decanoyl-ACP hydro-lyase (EC 4.2.1.59), no gene assigned.
- 12-methyl-trans-tetra-dec-2-enoyl-ACP + proton + Nicotinamide adenine dinucleotide - reduced => 12-methyl-tetra-decanoyl-ACP + Nicotinamide adenine dinucleotide in the cytosol. 12-methyl-trans-tetra-dec-2-enoyl-ACPNAD+ oxidoreductase (A-specific) (EC 1.3.1.9), encoded by ECMDS42_RS05585.
- 12-methyl-tetra-decanoyl-ACP + proton + Malonyl-[acyl-carrier protein] => 14-methyl-3-oxo-hexa-decanoyl-ACP + acyl carrier protein + Carbon dioxide in the cytosol. 12-methyl-tetra-decanoyl-ACPmalonyl-[acyl-carrier-protein] C-acyltransferase (decarboxylating) (EC 2.3.1.41), encoded by ECMDS42_RS04730 and ECMDS42_RS04710.
- 14-methyl-3-oxo-hexa-decanoyl-ACP + proton + Nicotinamide adenine dinucleotide phosphate - reduced <=> 14-methyl-3-hydroxy-hexa-decanoyl-ACP + Nicotinamide adenine dinucleotide phosphate in the cytosol. 14-methyl-3-oxo-hexa-decanoyl-ACPNADP+ oxidoreductase (EC 1.1.1.100), encoded by ECMDS42_RS04720.
- 14-methyl-3-hydroxy-hexa-decanoyl-ACP => 14-methyl-trans-hexa-dec-2-enoyl-ACP + Water in the cytosol. 14-methyl-3-hydroxy-hexa-decanoyl-ACP hydro-lyase (EC 4.2.1.59), no gene assigned.
- 14-methyl-trans-hexa-dec-2-enoyl-ACP + proton + Nicotinamide adenine dinucleotide - reduced => 14-methyl-hexa-decanoyl-ACP + Nicotinamide adenine dinucleotide in the cytosol. 14-methyl-trans-hexa-dec-2-enoyl-ACPNAD+ oxidoreductase (A-specific) (EC 1.3.1.9), encoded by ECMDS42_RS05585.
- 10-methyl-trans-undec-2-enoyl-ACP + proton + Nicotinamide adenine dinucleotide - reduced => 10-methyl-undecanoyl-ACP + Nicotinamide adenine dinucleotide in the cytosol. 10-methyl-trans-undec-2-enoyl-ACPNAD+ oxidoreductase (A-specific) (EC 1.3.1.9), encoded by ECMDS42_RS05585.
- 10-methyl-undecanoyl-ACP + proton + Malonyl-[acyl-carrier protein] => 12-methyl-3-oxo-tridecanoyl-ACP + acyl carrier protein + Carbon dioxide in the cytosol. 10-methyl-undecanoyl-ACPmalonyl-[acyl-carrier-protein] C-acyltransferase (decarboxylating) (EC 2.3.1.41), encoded by ECMDS42_RS04710 and ECMDS42_RS04730.
- 12-methyl-3-oxo-tridecanoyl-ACP + proton + Nicotinamide adenine dinucleotide phosphate - reduced <=> 12-methyl-3-hydroxy-tridecanoyl-ACP + Nicotinamide adenine dinucleotide phosphate in the cytosol. 12-methyl-3-oxo-tridecanoyl-ACPNADP+ oxidoreductase (EC 1.1.1.100), encoded by ECMDS42_RS04720.
- 12-methyl-trans-tridec-2-enoyl-ACP + proton + Nicotinamide adenine dinucleotide - reduced => 12-methyl-tridecanoyl-ACP + Nicotinamide adenine dinucleotide in the cytosol. 12-methyl-trans-tridec-2-enoyl-ACPNAD+ oxidoreductase (A-specific) (EC 1.3.1.9), encoded by ECMDS42_RS05585.
- 12-methyl-tridecanoyl-ACP + proton + Malonyl-[acyl-carrier protein] => 14-methyl-3-oxo-pentadecanoyl-ACP + acyl carrier protein + Carbon dioxide in the cytosol. 12-methyl-tridecanoyl-ACPmalonyl-[acyl-carrier-protein] C-acyltransferase (decarboxylating) (EC 2.3.1.41), encoded by ECMDS42_RS04710 and ECMDS42_RS04730.
- 14-methyl-3-oxo-pentadecanoyl-ACP + proton + Nicotinamide adenine dinucleotide phosphate - reduced <=> 14-methyl-3-hydroxy-pentadecanoyl-ACP + Nicotinamide adenine dinucleotide phosphate in the cytosol. 14-methyl-3-oxo-pentadecanoyl-ACPNADP+ oxidoreductase (EC 1.1.1.100), encoded by ECMDS42_RS04720.
- 14-methyl-trans-pentadec-2-enoyl-ACP + proton + Nicotinamide adenine dinucleotide - reduced => 14-methyl-pentadecanoyl-ACP + Nicotinamide adenine dinucleotide in the cytosol. 14-methyl-trans-pentadec-2-enoyl-ACPNAD+ oxidoreductase (A-specific) (EC 1.3.1.9), encoded by ECMDS42_RS05585.
- 4-methyl-trans-pent-2-enoyl-ACP + proton + Nicotinamide adenine dinucleotide - reduced => 4-methyl-pentanoyl-ACP + Nicotinamide adenine dinucleotide in the cytosol. 4-methyl-trans-pent-2-enoyl-ACPNAD+ oxidoreductase (A-specific) (EC 1.3.1.9), encoded by ECMDS42_RS05585.
- 4-methyl-pentanoyl-ACP + proton + Malonyl-[acyl-carrier protein] => 6-methyl-3-oxo-heptanoyl-ACP + acyl carrier protein + Carbon dioxide in the cytosol. 4-methyl-pentanoyl-ACPmalonyl-[acyl-carrier-protein] C-acyltransferase (decarboxylating) (EC 2.3.1.41), encoded by ECMDS42_RS04730 and ECMDS42_RS04710.
- 6-methyl-3-oxo-heptanoyl-ACP + proton + Nicotinamide adenine dinucleotide phosphate - reduced <=> 6-methyl-3-hydroxy-heptanoyl-ACP + Nicotinamide adenine dinucleotide phosphate in the cytosol. 6-methyl-3-oxo-heptanoyl-ACPNADP+ oxidoreductase (EC 1.1.1.100), encoded by ECMDS42_RS04720.
- 6-methyl-trans-hept-2-enoyl-ACP + proton + Nicotinamide adenine dinucleotide - reduced => 6-methyl-heptanoyl-ACP + Nicotinamide adenine dinucleotide in the cytosol. 6-methyl-trans-hept-2-enoyl-ACPNAD+ oxidoreductase (A-specific) (EC 1.3.1.9), encoded by ECMDS42_RS05585.
- 6-methyl-heptanoyl-ACP + proton + Malonyl-[acyl-carrier protein] => 8-methyl-3-oxo-nonanoyl-ACP + acyl carrier protein + Carbon dioxide in the cytosol. 6-methyl-heptanoyl-ACPmalonyl-[acyl-carrier-protein] C-acyltransferase (decarboxylating) (EC 2.3.1.41), encoded by ECMDS42_RS04710 and ECMDS42_RS04730.
- 8-methyl-3-oxo-nonanoyl-ACP + proton + Nicotinamide adenine dinucleotide phosphate - reduced <=> 8-methyl-3-hydroxy-nonanoyl-ACP + Nicotinamide adenine dinucleotide phosphate in the cytosol. 8-methyl-3-oxo-nonanoyl-ACPNADP+ oxidoreductase (EC 1.1.1.100), encoded by ECMDS42_RS04720.
- 8-methyl-trans-non-2-enoyl-ACP + proton + Nicotinamide adenine dinucleotide - reduced => 8-methyl-nonanoyl-ACP + Nicotinamide adenine dinucleotide in the cytosol. 8-methyl-trans-non-2-enoyl-ACPNAD+ oxidoreductase (A-specific) (EC 1.3.1.9), encoded by ECMDS42_RS05585.
- 8-methyl-nonanoyl-ACP + proton + Malonyl-[acyl-carrier protein] => 10-methyl-3-oxo-undecanoyl-ACP + acyl carrier protein + Carbon dioxide in the cytosol. 8-methyl-nonanoyl-ACPmalonyl-[acyl-carrier-protein] C-acyltransferase (decarboxylating) (EC 2.3.1.41), encoded by ECMDS42_RS04730 and ECMDS42_RS04710.
- 10-methyl-3-oxo-undecanoyl-ACP + proton + Nicotinamide adenine dinucleotide phosphate - reduced <=> 10-methyl-3-hydroxy-undecanoyl-ACP + Nicotinamide adenine dinucleotide phosphate in the cytosol. 10-methyl-3-oxo-undecanoyl-ACPNADP+ oxidoreductase (EC 1.1.1.100), encoded by ECMDS42_RS04720.
- 2-Methylprop-2-enoyl-CoA + Water => (S)-3-Hydroxyisobutyryl-CoA in the cytosol. 3-hydroxyacyl-CoA dehydratase (3-hydroxyisobutyryl-CoA) (EC 4.2.1.17), encoded by ECMDS42_RS09790 or ECMDS42_RS16810.
- 2-methylcrotonoyl-CoA(4-) + Water <=> (2S,3S)-3-hydroxy-2-methylbutanoyl-CoA(4-) in the cytosol. 2-Methylprop-2-enoyl-CoA (2-Methylbut-2-enoyl-CoA) (EC 4.2.1.17), encoded by ECMDS42_RS16810 or ECMDS42_RS09790.
- (2S,3S)-3-hydroxy-2-methylbutanoyl-CoA(4-) + Nicotinamide adenine dinucleotide <=> 2-methylacetoacetyl-CoA(4-) + proton + Nicotinamide adenine dinucleotide - reduced in the cytosol. 3-hydroxyacyl-CoA dehydrogenase (2-Methylacetoacetyl-CoA) (EC 1.1.1.35), encoded by unknown gene and (ECMDS42_RS16810 or ECMDS42_RS09790).
- ATP + Coenzyme A + tetradecanoate (n-C14:0) => AMP + Diphosphate + Tetradecanoyl-CoA (n-C14:0CoA) in the cytosol. Fatty-Acid- Coenzyme A Ligase (Tetradecanoate) (EC 6.2.1.3), encoded by ECMDS42_RS07600.
- ATP + Coenzyme A + Hexadecanoate (n-C16:0) => AMP + Palmitoyl-CoA (n-C16:0CoA) + Diphosphate in the cytosol. C160 Fatty Acid Activation (EC 6.2.1.3), encoded by ECMDS42_RS07600.
- ATP + Coenzyme A + Hexadecenoate (n-C16:1) <=> AMP + Hexadecenoyl-CoA (n-C16:1CoA) + Diphosphate in the cytosol. Fatty-Acid- Coenzyme A Ligase (Hexadecenoate), encoded by ECMDS42_RS07600.
- ATP + Coenzyme A + octadecanoate (n-C18:0) => AMP + Diphosphate + Stearoyl-CoA (n-C18:0CoA) in the cytosol. C180 Fatty Acid Activation (EC 6.2.1.3), encoded by ECMDS42_RS07600.
- ATP + Coenzyme A + octadecenoate (n-C18:1) => AMP + Octadecenoyl-CoA (n-C18:1CoA) + Diphosphate in the cytosol. C181 Fatty Acid Activation (EC 6.2.1.3), encoded by ECMDS42_RS07600.
- ATP + Coenzyme A + Fatty acid (Anteiso-C15:0) <=> fa4coa,Anteiso-C15:0 CoA Anteisopentadecanoyl-CoA + AMP + Diphosphate in the cytosol. fatty-acid--CoA ligase (ANTEISO15) (EC 6.2.1.3), encoded by ECMDS42_RS07600.
- ATP + Coenzyme A + Fatty acid (Anteiso-C17:0) <=> fa12coa,Anteiso-C17:0 CoA Anteisoheptadecanoyl-CoA + AMP + Diphosphate in the cytosol. fatty-acid--CoA ligase (ANTEISO17) (EC 6.2.1.3), encoded by ECMDS42_RS07600.
- ATP + Coenzyme A + Fatty acid (Iso-C14:0) <=> AMP + fa1coa,Iso-C14:0 CoA Isotetradecanoyl-CoA + Diphosphate in the cytosol. fatty-acid--CoA ligase (ISO14) (EC 6.2.1.3), encoded by ECMDS42_RS07600.
- ATP + Coenzyme A + Fatty acid (Iso-C15:0) <=> AMP + fa3coa,Iso-C15:0 CoA Isopentadecanoyl-CoA + Diphosphate in the cytosol. fatty-acid--CoA ligase (ISO15) (EC 6.2.1.3), encoded by ECMDS42_RS07600.
- ATP + Coenzyme A + Fatty acid (iso-C16:0) <=> AMP + fa6coa,Iso-C16:0 CoA Isohexadecanoyl-CoA + Diphosphate in the cytosol. fatty-acid--CoA ligase (ISO16) (EC 6.2.1.3), encoded by ECMDS42_RS07600.
- ATP + Coenzyme A + Fatty acid (Iso-C17:0) <=> AMP + fa11coa, Iso-C17:0 CoA Isoheptadecanoyl-CoA + Diphosphate in the cytosol. fatty-acid--CoA ligase (ISO17) (EC 6.2.1.3), encoded by ECMDS42_RS07600.
- Acetoacetyl-CoA + proton + Nicotinamide adenine dinucleotide - reduced <=> (S)-3-hydroxybutanoyl-CoA(4-) + Nicotinamide adenine dinucleotide in the cytosol. 3-hydroxyacyl-CoA dehydrogenase (acetoacetyl-CoA) (EC 1.1.1.35), encoded by unknown gene and (ECMDS42_RS09790 or ECMDS42_RS16810).
- (S)-3-hydroxybutanoyl-CoA(4-) <=> crotonoyl-CoA(4-) + Water in the cytosol. 3-hydroxyacyl-CoA dehydratase (3-hydroxybutanoyl-CoA) (EC 4.2.1.17), encoded by ECMDS42_RS16810 or ECMDS42_RS09790.
- 3-Oxohexanoyl-CoA + proton + Nicotinamide adenine dinucleotide - reduced <=> (S)-3-Hydroxyhexanoyl-CoA + Nicotinamide adenine dinucleotide in the cytosol. 3-hydroxyacyl-CoA dehydrogenase (3-oxohexanoyl-CoA) (EC 1.1.1.35), encoded by (ECMDS42_RS09790 or ECMDS42_RS16810) and unknown gene.
- 3-Oxooctanoyl-CoA + proton + Nicotinamide adenine dinucleotide - reduced <=> (S)-3-Hydroxyoctanoyl-CoA + Nicotinamide adenine dinucleotide in the cytosol. 3-hydroxyacyl-CoA dehydrogenase (3-oxooctanoyl-CoA) (EC 1.1.1.35), encoded by (ECMDS42_RS09790 or ECMDS42_RS16810) and unknown gene.
- (S)-3-Hydroxyoctanoyl-CoA <=> Water + trans-Oct-2-enoyl-CoA in the cytosol. 3-hydroxyacyl-CoA dehydratase (3-hydroxyoctanoyl-CoA) (EC 4.2.1.17), encoded by ECMDS42_RS16810 or ECMDS42_RS09790.
- 3-Oxodecanoyl-CoA + proton + Nicotinamide adenine dinucleotide - reduced <=> (S)-3-Hydroxydecanoyl-CoA + Nicotinamide adenine dinucleotide in the cytosol. 3-hydroxyacyl-CoA dehydrogenase (3-oxodecanoyl-CoA) (EC 1.1.1.35), encoded by unknown gene and (ECMDS42_RS09790 or ECMDS42_RS16810).
- (S)-3-Hydroxydecanoyl-CoA <=> trans-Dec-2-enoyl-CoA + Water in the cytosol. 3-hydroxyacyl-CoA dehydratase (3-hydroxydecanoyl-CoA) (EC 4.2.1.17), encoded by ECMDS42_RS09790 or ECMDS42_RS16810.
- 3-Oxododecanoyl-CoA + proton + Nicotinamide adenine dinucleotide - reduced <=> (S)-3-Hydroxydodecanoyl-CoA + Nicotinamide adenine dinucleotide in the cytosol. 3-hydroxyacyl-CoA dehydrogenase (3-oxododecanoyl-CoA) (EC 1.1.1.35), encoded by unknown gene and (ECMDS42_RS16810 or ECMDS42_RS09790).
- (S)-3-Hydroxydodecanoyl-CoA <=> trans-Dodec-2-enoyl-CoA + Water in the cytosol. 3-hydroxyacyl-CoA dehydratase (3-hydroxydodecanoyl-CoA) (EC 4.2.1.17), encoded by ECMDS42_RS09790 or ECMDS42_RS16810.
- 3-Oxotetradecanoyl-CoA + proton + Nicotinamide adenine dinucleotide - reduced <=> (S)-3-Hydroxytetradecanoyl-CoA + Nicotinamide adenine dinucleotide in the cytosol. 3-hydroxyacyl-CoA dehydrogenase (3-oxotetradecanoyl-CoA) (EC 1.1.1.35), encoded by (ECMDS42_RS16810 or ECMDS42_RS09790) and unknown gene.
- (S)-3-Hydroxytetradecanoyl-CoA <=> Water + trans-Tetradec-2-enoyl-CoA in the cytosol. 3-hydroxyacyl-CoA dehydratase (3-hydroxytetradecanoyl-CoA) (EC 4.2.1.17), encoded by ECMDS42_RS16810 or ECMDS42_RS09790.
- 3-oxopalmitoyl-CoA(4-) + proton + Nicotinamide adenine dinucleotide - reduced <=> (S)-3-Hydroxyhexadecanoyl-CoA + Nicotinamide adenine dinucleotide in the cytosol. 3-hydroxyacyl-CoA dehydrogenase (3-oxohexadecanoyl-CoA) (EC 1.1.1.35), encoded by unknown gene and (ECMDS42_RS16810 or ECMDS42_RS09790).
- (S)-3-Hydroxyhexadecanoyl-CoA <=> Water + trans-Hexadec-2-enoyl-CoA in the cytosol. 3-hydroxyacyl-CoA dehydratase (3-hydroxyhexadecanoyl-CoA) (EC 4.2.1.17), encoded by ECMDS42_RS09790 or ECMDS42_RS16810.
- (3S)-3-Hydroxyadipyl-CoA + Nicotinamide adenine dinucleotide => proton + Nicotinamide adenine dinucleotide - reduced + 3-Oxoadipyl-CoA in the cytosol. 3-hydroxyadipyl-CoA dehydrogenase (NADH) (EC 1.1.1.35), encoded by (ECMDS42_RS09790 or ECMDS42_RS16810) and unknown gene.
- Acetyl-ACP + proton + Malonyl-[acyl-carrier protein] => acyl carrier protein + Acetoacetyl-ACP + Carbon dioxide in the cytosol. beta-ketoacyl-ACP synthase (EC 2.3.1.41), encoded by (ECMDS42_RS04710 and ECMDS42_RS04730) or ECMDS42_RS09705.
- Acetoacetyl-ACP + proton + Nicotinamide adenine dinucleotide phosphate - reduced <=> (3R)-3-Hydroxyacyl-[acyl-carrier protein] + Nicotinamide adenine dinucleotide phosphate in the cytosol. 3-oxoacyl-[acyl-carrier-protein] reductase (n-C4:0) (EC 1.1.1.100), encoded by ECMDS42_RS04720.
- (3R)-3-Hydroxyacyl-[acyl-carrier protein] => But-2-enoyl-[acyl-carrier protein] + Water in the cytosol. 3-hydroxyacyl-[acyl-carrier-protein] dehydratase (n-C4:0) (EC 4.2.1.59), no gene assigned.
- But-2-enoyl-[acyl-carrier protein] + proton + Nicotinamide adenine dinucleotide - reduced => Butyryl-ACP (n-C4:0ACP) + Nicotinamide adenine dinucleotide in the cytosol. enoyl-[acyl-carrier-protein] reductase (NADH) (n-C4:0) (EC 1.3.1.9), encoded by ECMDS42_RS05585.
- Butyryl-ACP (n-C4:0ACP) + proton + Malonyl-[acyl-carrier protein] => 3-Oxohexanoyl-[acyl-carrier protein] + acyl carrier protein + Carbon dioxide in the cytosol. 3-oxoacyl-[acyl-carrier-protein] synthase (n-C6:0) (EC 2.3.1.41), encoded by (ECMDS42_RS04730 and ECMDS42_RS04710) or ECMDS42_RS09705.
- 3-Oxohexanoyl-[acyl-carrier protein] + proton + Nicotinamide adenine dinucleotide phosphate - reduced <=> (R)-3-Hydroxyhexanoyl-[acyl-carrier protein] + Nicotinamide adenine dinucleotide phosphate in the cytosol. 3-oxoacyl-[acyl-carrier-protein] reductase (n-C6:0) (EC 1.1.1.100), encoded by ECMDS42_RS04720.
- (R)-3-Hydroxyhexanoyl-[acyl-carrier protein] => Water + trans-Hex-2-enoyl-[acyl-carrier protein] in the cytosol. 3-hydroxyacyl-[acyl-carrier-protein] dehydratase (n-C6:0) (EC 4.2.1.59), no gene assigned.
- proton + Nicotinamide adenine dinucleotide - reduced + trans-Hex-2-enoyl-[acyl-carrier protein] => Hexanoyl-ACP (n-C6:0ACP) + Nicotinamide adenine dinucleotide in the cytosol. enoyl-[acyl-carrier-protein] reductase (NADH) (n-C6:0) (EC 1.3.1.9), encoded by ECMDS42_RS05585.
- proton + Hexanoyl-ACP (n-C6:0ACP) + Malonyl-[acyl-carrier protein] => 3-Oxooctanoyl-[acyl-carrier protein] + acyl carrier protein + Carbon dioxide in the cytosol. 3-oxoacyl-[acyl-carrier-protein] synthase (n-C8:0) (EC 2.3.1.41), encoded by (ECMDS42_RS04730 and ECMDS42_RS04710) or ECMDS42_RS09705.
- 3-Oxooctanoyl-[acyl-carrier protein] + proton + Nicotinamide adenine dinucleotide phosphate - reduced <=> (R)-3-Hydroxyoctanoyl-[acyl-carrier protein] + Nicotinamide adenine dinucleotide phosphate in the cytosol. 3-oxoacyl-[acyl-carrier-protein] reductase (n-C8:0) (EC 1.1.1.100), encoded by ECMDS42_RS04720.
- (R)-3-Hydroxyoctanoyl-[acyl-carrier protein] => Water + trans-Oct-2-enoyl-[acyl-carrier protein] in the cytosol. 3-hydroxyacyl-[acyl-carrier-protein] dehydratase (n-C8:0) (EC 4.2.1.59), no gene assigned.
- proton + Nicotinamide adenine dinucleotide - reduced + trans-Oct-2-enoyl-[acyl-carrier protein] => Nicotinamide adenine dinucleotide + Octanoyl-ACP (n-C8:0ACP) in the cytosol. enoyl-[acyl-carrier-protein] reductase (NADH) (n-C8:0) (EC 1.3.1.9), encoded by ECMDS42_RS05585.
- proton + Malonyl-[acyl-carrier protein] + Octanoyl-ACP (n-C8:0ACP) => 3-Oxodecanoyl-[acyl-carrier protein] + acyl carrier protein + Carbon dioxide in the cytosol. 3-oxoacyl-[acyl-carrier-protein] synthase (n-C10:0) (EC 2.3.1.41), encoded by (ECMDS42_RS04710 and ECMDS42_RS04730) or ECMDS42_RS09705.
- 3-Oxodecanoyl-[acyl-carrier protein] + proton + Nicotinamide adenine dinucleotide phosphate - reduced <=> (R)-3-Hydroxydecanoyl-[acyl-carrier protein] + Nicotinamide adenine dinucleotide phosphate in the cytosol. 3-oxoacyl-[acyl-carrier-protein] reductase (n-C10:0) (EC 1.1.1.100), encoded by ECMDS42_RS04720.
- (R)-3-Hydroxydecanoyl-[acyl-carrier protein] => Water + trans-Dec-2-enoyl-[acyl-carrier protein] in the cytosol. 3-hydroxyacyl-[acyl-carrier-protein] dehydratase (n-C10:0) (EC 4.2.1.59), no gene assigned.
- proton + Nicotinamide adenine dinucleotide - reduced + trans-Dec-2-enoyl-[acyl-carrier protein] => Decanoyl-ACP (n-C10:0ACP) + Nicotinamide adenine dinucleotide in the cytosol. enoyl-[acyl-carrier-protein] reductase (NADH) (n-C10:0) (EC 1.3.1.9), encoded by ECMDS42_RS05585.
- Decanoyl-ACP (n-C10:0ACP) + proton + Malonyl-[acyl-carrier protein] => 3-Oxododecanoyl-[acyl-carrier protein] + acyl carrier protein + Carbon dioxide in the cytosol. 3-oxoacyl-[acyl-carrier-protein] synthase (n-C12:0) (EC 2.3.1.41), encoded by (ECMDS42_RS04730 and ECMDS42_RS04710) or ECMDS42_RS09705.
- 3-Oxododecanoyl-[acyl-carrier protein] + proton + Nicotinamide adenine dinucleotide phosphate - reduced <=> (R)-3-Hydroxydodecanoyl-[acyl-carrier protein] + Nicotinamide adenine dinucleotide phosphate in the cytosol. 3-oxoacyl-[acyl-carrier-protein] reductase (n-C12:0) (EC 1.1.1.100), encoded by ECMDS42_RS04720.
- (R)-3-Hydroxydodecanoyl-[acyl-carrier protein] => Water + trans-Dodec-2-enoyl-[acyl-carrier protein] in the cytosol. 3-hydroxyacyl-[acyl-carrier-protein] dehydratase (n-C12:0) (EC 4.2.1.59), no gene assigned.
- proton + Nicotinamide adenine dinucleotide - reduced + trans-Dodec-2-enoyl-[acyl-carrier protein] => Dodecanoyl-ACP (n-C12:0ACP) + Nicotinamide adenine dinucleotide in the cytosol. enoyl-[acyl-carrier-protein] reductase (NADH) (n-C12:0) (EC 1.3.1.9), encoded by ECMDS42_RS05585.
- Dodecanoyl-ACP (n-C12:0ACP) + proton + Malonyl-[acyl-carrier protein] => 3-Oxotetradecanoyl-[acyl-carrier protein] + acyl carrier protein + Carbon dioxide in the cytosol. 3-oxoacyl-[acyl-carrier-protein] synthase (n-C14:0) (EC 2.3.1.41), encoded by (ECMDS42_RS04730 and ECMDS42_RS04710) or ECMDS42_RS09705.
- 3-Oxotetradecanoyl-[acyl-carrier protein] + proton + Nicotinamide adenine dinucleotide phosphate - reduced <=> (R)-3-Hydroxytetradecanoyl-[acyl-carrier protein] + Nicotinamide adenine dinucleotide phosphate in the cytosol. 3-oxoacyl-[acyl-carrier-protein] reductase (n-C14:0) (EC 1.1.1.100), encoded by ECMDS42_RS04720.
- (R)-3-Hydroxytetradecanoyl-[acyl-carrier protein] => Water + trans-Tetradec-2-enoyl-[acyl-carrier protein] in the cytosol. 3-hydroxyacyl-[acyl-carrier-protein] dehydratase (n-C14:0) (EC 4.2.1.59), no gene assigned.
- proton + Nicotinamide adenine dinucleotide - reduced + trans-Tetradec-2-enoyl-[acyl-carrier protein] => Myristoyl-ACP (n-C14:0ACP) + Nicotinamide adenine dinucleotide in the cytosol. enoyl-[acyl-carrier-protein] reductase (NADH) (n-C14:0) (EC 1.3.1.9), encoded by ECMDS42_RS05585.
- proton + Malonyl-[acyl-carrier protein] + Myristoyl-ACP (n-C14:0ACP) => 3-Oxohexadecanoyl-[acyl-carrier protein] + acyl carrier protein + Carbon dioxide in the cytosol. 3-oxoacyl-[acyl-carrier-protein] synthase (n-C16:0) (EC 2.3.1.41), encoded by (ECMDS42_RS04710 and ECMDS42_RS04730) or ECMDS42_RS09705.
- 3-Oxohexadecanoyl-[acyl-carrier protein] + proton + Nicotinamide adenine dinucleotide phosphate - reduced <=> R-3-hydroxypalmitoyl-[acyl-carrier protein] + Nicotinamide adenine dinucleotide phosphate in the cytosol. 3-oxoacyl-[acyl-carrier-protein] reductase (n-C16:0) (EC 1.1.1.100), encoded by ECMDS42_RS04720.
- R-3-hydroxypalmitoyl-[acyl-carrier protein] => Water + trans-Hexadec-2-enoyl-[acyl-carrier protein] in the cytosol. 3-hydroxyacyl-[acyl-carrier-protein] dehydratase (n-C16:0) (EC 4.2.1.59), no gene assigned.
- proton + Nicotinamide adenine dinucleotide - reduced + trans-Hexadec-2-enoyl-[acyl-carrier protein] => Nicotinamide adenine dinucleotide + Palmitoyl-ACP (n-C16:0ACP) in the cytosol. enoyl-[acyl-carrier-protein] reductase (NADH) (n-C16:0) (EC 1.3.1.9), encoded by ECMDS42_RS05585.
- proton + Malonyl-[acyl-carrier protein] + Palmitoyl-ACP (n-C16:0ACP) => 3-Oxooctadecanoyl-[acyl-carrier protein] + acyl carrier protein + Carbon dioxide in the cytosol. 3-oxoacyl-[acyl-carrier-protein] synthase (n-C18:0) (EC 2.3.1.41), encoded by ECMDS42_RS04730 and ECMDS42_RS04710.
- 3-Oxooctadecanoyl-[acyl-carrier protein] + proton + Nicotinamide adenine dinucleotide phosphate - reduced <=> (R)-3-Hydroxyoctadecanoyl-[acyl-carrier protein] + Nicotinamide adenine dinucleotide phosphate in the cytosol. 3-oxoacyl-[acyl-carrier-protein] reductase (n-C18:0) (EC 1.1.1.100), encoded by ECMDS42_RS04720.
- (R)-3-Hydroxyoctadecanoyl-[acyl-carrier protein] => Water + trans-octadec-2-enoyl-[acyl-carrier protein] in the cytosol. 3-hydroxyacyl-[acyl-carrier-protein] dehydratase (n-C18:0) (EC 4.2.1.59), no gene assigned.
- proton + Nicotinamide adenine dinucleotide - reduced + trans-octadec-2-enoyl-[acyl-carrier protein] => Nicotinamide adenine dinucleotide + Octadecanoyl-ACP (n-C18:0ACP) in the cytosol. enoyl-[acyl-carrier-protein] reductase (NADH) (n-C18:0) (EC 1.3.1.9), encoded by ECMDS42_RS05585.

Genes: ECMDS42_RS04720, ECMDS42_RS04710, ECMDS42_RS04730, ECMDS42_RS09705, ECMDS42_RS05585, ECMDS42_RS16810, ECMDS42_RS09790, ECMDS42_RS07600